A KEGG organism pathway
Organism: Borrelia miyamotoi LB-2001 (Prokaryotes > Bacteria > Spirochaetota > Borrelia)
Derived from the reference map by orthology, which does not show that the pathway is active here.
Only part of this genome's gene assignments is listed here.

[Genes]
- groEL (I871_03380): chaperonin GroEL [K04077; EC 5.6.1.7]

Name of this pathway: Integrated stress response (ISR) signaling pathway - Borrelia miyamotoi LB-2001
KEGG pathway bmo04156
Class: Cellular Processes > Cell growth and death
